Tyrosine metabolism in Salmonella enterica subsp enterica serovar Enteritidis str 543463 40 18
Subsystem of AGORA2 Salmonella enterica subsp enterica serovar Enteritidis str 543463 40 18, a genome-scale metabolic model of Salmonella enterica subsp enterica serovar Enteritidis str 543463 40 18, version 2.01. It holds 14 reactions and 17 genes.

1. 3-Hydroxyphenylacetate,NADH:oxygen oxidoreductase (3-hydroxylating) (3HPHACOX), EC 1.14.13.3
   3-Hydroxyphenylacetate + proton + Nicotinamide adenine dinucleotide - reduced + O2 -> (3,4-dihydroxyphenyl)acetate + Water + Nicotinamide adenine dinucleotide  (cytosol)
   Genes: SEEE4018_RS42000
   MetaNetX MNXR15304

2. 3,4-dihydroxyphenylacetate 2,3-dioxygenase (DHPDO), EC 1.13.11.15
   (3,4-dihydroxyphenyl)acetate + O2 -> 5-Carboxymethyl-2-hydroxymuconate semialdehyde + proton  (cytosol)
   Genes: SEEE4018_RS42020
   MetaNetX MNXR56777

3. 4 carboxy 2 hydroxymuconate 6 semialdehyde dehydrogenase (4C2HM6SADH), EC 1.1.1.312
   5-Carboxymethyl-2-hydroxymuconate semialdehyde + Water + Nicotinamide adenine dinucleotide -> 5-Carboxymethyl-2-hydroxymuconate + 2 proton + Nicotinamide adenine dinucleotide - reduced  (cytosol)
   Genes: SEEE4018_RS42015
   MetaNetX MNXR56603

4. 5 carboxymethyl 2 hydroxymuconate delta isomerase (5CM2HMUDI), EC 5.3.3.10
   5-Carboxymethyl-2-hydroxymuconate <-> 5-Carboxy-2-oxohept-3-enedioate  (cytosol)
   Genes: SEEE4018_RS42025
   MetaNetX MNXR81415

5. 5 carboxy 2 oxohept 3 enedioate decarboxylation (5C2O3EDDC), EC 4.1.1.68
   5-Carboxy-2-oxohept-3-enedioate + proton -> 2-Hydroxyhepta-2-4-dienedioate + Carbon dioxide  (cytosol)
   Genes: SEEE4018_RS42010
   MetaNetX MNXR85217

6. 2-hydroxyhepta-2,4-diene-1,7-dioate isomerase (HHDDI), EC 4.1.1.68
   2-Hydroxyhepta-2-4-dienedioate <-> 2-Oxohept-3-ene-1,7-dioate  (cytosol)
   Genes: SEEE4018_RS42010
   MetaNetX MNXR85184

7. 2-oxo-hept-3-ene-1,7-dioate hydratase (OHEDH), EC 4.2.1.-
   2-Oxohept-3-ene-1,7-dioate + Water -> 2,4-Dihydroxyhept-2-enedioate  (cytosol)
   Genes: SEEE4018_RS42030
   MetaNetX MNXR83522

8. 2,4-dihydroxyhept-2-ene-1,7-dioic acid aldolase (DHEDAA), EC 4.1.2.52
   2,4-Dihydroxyhept-2-enedioate -> Pyruvate + Succinic semialdehyde  (cytosol)
   Genes: SEEE4018_RS42035
   MetaNetX MNXR59271

9. 4-hydroxyphenylacetate,nadh[c]:oxygen oxidoreductase (3-hydroxylating) (4HP34DHPD), EC 1.14.13.3
   4-hydroxyphenylacetate + proton + Nicotinamide adenine dinucleotide - reduced + O2 -> (3,4-dihydroxyphenyl)acetate + Water + Nicotinamide adenine dinucleotide  (cytosol)
   Genes: SEEE4018_RS42000
   MetaNetX MNXR72011

10. Arogenate dehydrogenase (NAD+) (L_AROND), EC 1.3.1.43
   L-Arogenate + Nicotinamide adenine dinucleotide <-> Carbon dioxide + Nicotinamide adenine dinucleotide - reduced + L-tyrosine  (cytosol)
   Genes: 984216.3.1904_10_23.peg
   MetaNetX MNXR7251

11. 2-iminoacetate synthase (2IMZS)
   S-Adenosyl-L-methionine + Nicotinamide adenine dinucleotide phosphate - reduced + L-tyrosine <-> 5-Deoxyadenosine + proton + Iminoglycine + L-methionine + Nicotinamide adenine dinucleotide phosphate + p-Cresol  (cytosol)
   Genes: 984216.3.4722.peg

12. Tyrosine Transaminase (TYRTA), EC 2.6.1.1, 2.6.1.5, 2.6.1.57, 2.6.1.9
   2-Oxoglutarate + L-tyrosine <-> 3-(4-hydroxyphenyl)pyruvate + L-glutamate  (cytosol)
   Genes: 984216.3.1223_16.peg or 984216.3.211_20.peg or 984216.3.2800_21.peg or 984216.3.4033_21.peg or 984216.3.4186_21.peg or 984216.3.436_21.peg or 984216.3.4656_21.peg
   KEGG R00734; MetaNetX MNXR105000

13. prephenate dehydrogenase (PPND), EC 1.3.1.12
   Nicotinamide adenine dinucleotide + Prephenate -> 3-(4-hydroxyphenyl)pyruvate + Carbon dioxide + Nicotinamide adenine dinucleotide - reduced  (cytosol)
   Genes: 984216.3.1904_10_23.peg
   MetaNetX MNXR4402

14. PrephenateNADP+ oxidoreductase(decarboxylating) (PPND2), EC 1.3.1.13
   Nicotinamide adenine dinucleotide phosphate + Prephenate -> 3-(4-hydroxyphenyl)pyruvate + Carbon dioxide + Nicotinamide adenine dinucleotide phosphate - reduced  (cytosol)
   Genes: SEEE4018_RS33585
   MetaNetX MNXR4403